One subsystem of AGORA2 Escherichia coli 3006, a genome-scale metabolic model of Escherichia coli 3006, version 2.01: 4 reactions and 8 genes.

reaction | equation | compartment | EC | gene rule | PMID
geranyl-diphosphate diphosphate-lyase [(3R)-linalool-forming] | Geranyl diphosphate + Water ⇌ (3R)-Linalool + Diphosphate | cytosol | - | EC3006_RS18460 or WP_000424181.1 | -
geranial:NAD+ oxidoreductase | Water + Nicotinamide adenine dinucleotide + trans-Citral ⇌ Geranic acid + 2 proton + Nicotinamide adenine dinucleotide - reduced | cytosol | - | WP_000799956.1 or EC3006_RS05250 | -
3-hydroxy-5-methylhex-4-enoyl-CoA:NAD+ oxidoreductase | 3-Hydroxy-5-methylhex-4-enoyl-CoA + Nicotinamide adenine dinucleotide ⇌ 5-Methyl-3-oxo-4-hexenoyl-CoA + proton + Nicotinamide adenine dinucleotide - reduced | cytosol | - | EC3006_RS03160 or EC3006_RS10650 | -
3-hydroxy-3-(4-methylpent-3-en-1-yl)glutaryl-CoA acetate-lyase | 3-Hydroxy-3-(4-methylpent-3-en-1-yl)glutaryl-CoA ⇌ 7-Methyl-3-oxo-6-octenoyl-CoA + Acetate | cytosol | - | WP_000224714.1 or EC3006_RS06255 | -

Genes: EC3006_RS18460, WP_000424181.1, WP_000799956.1, EC3006_RS05250, EC3006_RS03160, EC3006_RS10650, WP_000224714.1, EC3006_RS06255

Subsystem: Geraniol degradation